Arginine and proline metabolism in Lactobacillus iners LEAF 3008A a
Subsystem of AGORA2 Lactobacillus iners LEAF 3008A a, a genome-scale metabolic model of Lactobacillus iners LEAF 3008A a, version 2.01. It holds 5 reactions and 5 genes.
Reactions are grouped by the subsystem they have in other AGORA2 strains.

reaction | equation | compartment | EC | gene rule | PMID
4GBTAH: 4-Guanidinobutanoate amidinohydrolase | 4-Guanidinobutanoate + H2O <=> 4-Aminobutanoate + Urea | cytoplasm | - | WP_006731172.1 or HMPREF9219_RS05145 | -
5DOAN: 5-deoxyadenosine nuclosidase | 5-Deoxyadenosine + H2O => 5-deoxyribose + Adenine | cytoplasm | - | - | -
EHGLAT: L-Erythro-4-Hydroxyglutamate:2-Oxoglutarate Aminotransferase | 2-Oxoglutarate + erythro-4-hydroxy-L-glutamate(1-) => 4-hydroxy-2-oxoglutarate(2-) + L-glutamate | cytoplasm | 2.6.1.1 | WP_006736561.1 | -
ORNTAC: ornithine transacetylase | N(2)-acetyl-L-ornithine + L-glutamate <=> N-acetyl-L-glutamate(2-) + Ornithine | cytoplasm | 2.3.1.35 | 879304.3.134_17.peg | -
MTAN: methylthioadenosine nucleosidase | 5-Methylthioadenosine + H2O => 5-Methylthio-D-ribose + Adenine | cytoplasm | 3.2.2.16 | HMPREF9219_RS06150 and HMPREF9219_RS06150 | -